filtered-Reactions.tbl (DriesClose/Validation-PaRMMoSaHN): sucrose biosynthesis II
Organism: an organism or community that the file does not name
17 reactions and 11 genes.

1. D-Ribose 1,5-phosphomutase (rxn00778_c0), EC 5.4.2.7, 2.7.5.6
   Ribose 1-phosphate <-> ribose-5-phosphate  (cytosol)
   Genes: HFBJIN_05355 or HFBJIN_16230
   MetaNetX MNXR106810

2. alpha-D-Hexose 1-phosphate 1,6-phosphomutase (rxn02379_c0), EC 5.4.2.2, 2.7.5.1
   alpha-D-Hexose 1-phosphate <-> alpha-D-Hexose 6-phosphate  (cytosol)
   Genes: HFBJIN_05355
   KEGG R03319; MetaNetX MNXR108091

3. 1,4-alpha-D-Glucan:orthophosphate alpha-D-glucosyltransferase (rxn06096_c0), EC 2.4.1.1
   Phosphate + Starch -> Glucose-1-phosphate + Amylose  (cytosol)
   Genes: HFBJIN_01435 or HFBJIN_05040 or HFBJIN_25100

4. UTP:alpha-D-glucose-1-phosphate uridylyltransferase (rxn00213_c0), EC 2.7.7.64, 2.7.7.9
   UTP + Glucose-1-phosphate <-> PPi + UDP-glucose  (cytosol)
   Genes: HFBJIN_06170 or HFBJIN_08905 or HFBJIN_23445
   MetaNetX MNXR100022

5. alpha-D-Glucose 1-phosphate 1,6-phosphomutase (rxn00704_c0), EC 5.4.2.2, 2.7.5.1
   Glucose-1-phosphate <-> D-glucose-6-phosphate  (cytosol)
   Genes: HFBJIN_05355
   KEGG R08639; MetaNetX MNXR102548

6. D-glucose-6-phosphate aldose-ketose-isomerase (rxn00558_c0), EC 5.3.1.9
   D-glucose-6-phosphate <-> D-fructose-6-phosphate  (cytosol)
   Genes: HFBJIN_01820
   KEGG R00771; MetaNetX MNXR106678

7. beta-D-Glucose 6-phosphate ketol-isomerase (rxn02380_c0), EC 5.3.1.9
   beta-D-Glucose 6-phosphate <-> D-fructose-6-phosphate  (cytosol)
   Genes: HFBJIN_01820

8. alpha-D-Glucose 6-phosphate ketol-isomerase (rxn01977_c0), EC 5.3.1.9
   D-glucose-6-phosphate <-> beta-D-Glucose 6-phosphate  (cytosol)
   Genes: HFBJIN_01820

9. alpha-D-glucose 1,6-phosphomutase (rxn12204_c0), EC 5.4.2.2, 2.7.5.1
   Glucose-1-phosphate <-> beta-D-Glucose 6-phosphate  (cytosol)
   Genes: HFBJIN_05355

10. glycogen phosphorylase (rxn10363_c0), EC 2.4.1.1
   Phosphate + branching glycogen <-> Glucose-1-phosphate + glycogen(n-1)branch  (cytosol)
   Genes: HFBJIN_01435 or HFBJIN_05040 or HFBJIN_25100

11. Amylomaltase (maltotriose) (rxn08126_c0), EC 2.4.1.25, 2.4.1.3
   Maltose + Amylotriose <-> D-Glucose + Maltotetraose  (cytosol)
   Genes: HFBJIN_01310 or HFBJIN_01435 or HFBJIN_05035
   MetaNetX MNXR95800

12. Amylomaltase (maltotetraose) (rxn08127_c0), EC 2.4.1.25, 2.4.1.3
   Maltose + Maltotetraose <-> D-Glucose + Maltopentaose  (cytosol)
   Genes: HFBJIN_01310 or HFBJIN_01435 or HFBJIN_05035
   MetaNetX MNXR95801

13. Amylomaltase (maltopentaose) (rxn08128_c0), EC 2.4.1.25, 2.4.1.3
   Maltose + Maltopentaose <-> D-Glucose + Maltohexaose  (cytosol)
   Genes: HFBJIN_01310 or HFBJIN_01435 or HFBJIN_05035
   MetaNetX MNXR95802

14. Amylomaltase (maltohexaose) (rxn08129_c0), EC 2.4.1.25, 2.4.1.3
   Maltose + Maltohexaose <-> D-Glucose + Maltoheptaose  (cytosol)
   Genes: HFBJIN_01310 or HFBJIN_01435 or HFBJIN_05035
   MetaNetX MNXR95803

15. D-Ribose 1,5-phosphomutase (rxn15115_c0), EC 5.4.2.7, 2.7.5.6
   Ribose 1-phosphate <-> alpha-D-Ribose 5-phosphate  (cytosol)
   Genes: HFBJIN_05355 or HFBJIN_16230

16. alpha-D-Glucose 6-phosphate ketol-isomerase (rxn15364_c0), EC 5.3.1.9
   6-O-phosphonato-alpha-D-glucopyranose <-> 6-O-phosphonato-beta-D-fructofuranose  (cytosol)
   Genes: HFBJIN_01820

17. R06185 (rxn15594_c0), EC 2.4.1.1
   Phosphate + Dextrin -> Glucose-1-phosphate + Amylose  (cytosol)
   Genes: HFBJIN_01435 or HFBJIN_05040 or HFBJIN_25100